Model Exported from COBRA Toolbox (emilpaulitz/PCM): Phylloquinone biosynthesis
Organism: Arabidopsis thaliana
11 reactions and 4 genes.

- (1R,6R)-6-Hydroxy-2-succinylcyclohexa-2,4-diene-1-carboxylate → H2O, water + 2-Succinylbenzoate in the chloroplast. (1R,6R)-6-hydroxy-2-succinylcyclohexa-2,4-diene-1-carboxylate hydrolyase (2-succinylbenzoate-forming) (EC 4.2.1.113), encoded by At1g68890/At1g68900. Imported from aragem model, gpr from Uniprot
- O2, oxygen + 2 1,4-Dihydroxy-2-naphthoate ⇌ 2 H2O, water + 2 2-Carboxy-1,4-naphthoquinone in the chloroplast. R12254, encoded by unknown gene. Modified to account for stoichiometry; Mechanism unknown
- H2O, water + 1,4-Dihydroxy-2-naphthoyl-CoA ⇌ CoA + 4 H+, proton + 1,4-Dihydroxy-2-naphthoate in the chloroplast. 1,4-dihydroxy-2-naphthoyl-CoA hydrolase (EC 3.1.2.28), encoded by unknown gene.
- alpha-Ketoglutarate, 2-Oxoglutarate + 2 H+, proton + Isochorismate → CO2, carbon dioxide + 2-Succinyl-5-enolpyruvyl-6-hydroxy-3-cyclohexene-1-carboxylate in the chloroplast. 2-succinyl-5-enolpyruvyl-6-hydroxy-3-cyclohexene-1-carboxylate synthase (EC 2.2.1.9), encoded by At1g68890/At1g68900. Imported from aragem model, gpr from Uniprot
- 2-Succinyl-5-enolpyruvyl-6-hydroxy-3-cyclohexene-1-carboxylate → Pyruvate + H+, proton + (1R,6R)-6-Hydroxy-2-succinylcyclohexa-2,4-diene-1-carboxylate in the chloroplast. 2-succinyl-6-hydroxy-2,4-cyclohexadiene-1-carboxylate synthase (EC 4.2.99.20), encoded by At1g68890/At1g68900. Imported from aragem model, gpr from Uniprot
- Adenosine 5-triphosphate + CoA + 3 H+, proton + 2-Succinylbenzoate → Diphosphate, Pyrophosphate + Adenosine 5-monophosphate + 2-Succinylbenzoyl-CoA in the chloroplast. O-succinylbenzoate:CoA ligase (AMP-forming) (EC 6.2.1.26), encoded by AAE14 [At1g30520]. Imported from aragem model, gpr from Uniprot
- 2-Succinylbenzoyl-CoA → H2O, water + 1,4-Dihydroxy-2-naphthoyl-CoA in the chloroplast. 4-(2-carboxyphenyl)-4-oxobutanoyl-CoA dehydratase (cyclizing) (EC 4.1.3.36), encoded by GRMZM2G060156_T01.CDS or GRMZM2G060156_T02.CDS. Evidence and GPR from Uniprot or BRENDA
- NADPH + H+, proton + Oxidized dithiothreitol → NADP+ + Dithiothreitol in the chloroplast. dithiothreitol reductase; mechanism unknown; required forphylloquinone biosynthesis, no gene assigned.
- Vitamin K1 epoxide + Dithiothreitol → H2O, water + Phylloquinone + Oxidized dithiothreitol in the chloroplast. phylloquinone:oxidized-dithiothreitol oxidoreductase (EC 1.17.4.4), encoded by unknown gene.
- O2, oxygen + CO2, carbon dioxide + Phylloquinol + Gla protein precursor → H2O, water + Vitamin K1 epoxide + Gla protein in the chloroplast. peptidyl-glutamate 4-carboxylase (2-methyl-3-phytyl-1,4-naphthoquinone-epoxidizing) (EC 4.1.1.90), encoded by unknown gene.
- Gla protein → CO2, carbon dioxide + Gla protein precursor in the chloroplast. recycling of Gla protein precursor; mechanism unknown; required for phylloquinone biosynthesis, no gene assigned.